Cardiolipin Biosynthesis CL(14:0/15:0/24:0/24:0) (SMP0199483, PW201176)

Organism: Homo sapiens
Category: Metabolic

Description
Cardiolipin (CL) is an important component of the inner mitochondrial membrane where it constitutes about 20% of the total lipid composition. It is essential for the optimal function of numerous enzymes that are involved in mitochondrial energy metabolism (Wikipedia). Cardiolipin biosynthesis occurs mainly in the mitochondria, but there also exists an alternative synthesis route for CDP-diacylglycerol that takes place in the endoplasmic reticulum. This second route may supplement this pathway. All membrane-localized enzymes are coloured dark green in the image. First, dihydroxyacetone phosphate (or glycerone phosphate) from glycolysis is used by the cytosolic enzyme glycerol-3-phosphate dehydrogenase [NAD(+)] to synthesize sn-glycerol 3-phosphate. Second, the mitochondrial outer membrane enzyme glycerol-3-phosphate acyltransferase esterifies an acyl-group to the sn-1 position of sn-glycerol 3-phosphate to form 1-acyl-sn-glycerol 3-phosphate (lysophosphatidic acid or LPA). Third, the enzyme 1-acyl-sn-glycerol-3-phosphate acyltransferase converts LPA into phosphatidic acid (PA or 1,2-diacyl-sn-glycerol 3-phosphate) by esterifying an acyl-group to the sn-2 position of the glycerol backbone. PA is then transferred to the inner mitochondrial membrane to continue cardiolipin synthesis. Fourth, magnesium-dependent phosphatidate cytidylyltransferase catalyzes the conversion of PA into CDP-diacylglycerol. Fifth, CDP-diacylglycerol--glycerol-3-phosphate 3-phosphatidyltransferase synthesizes phosphatidylglycerophosphate (PGP). Sixth, phosphatidylglycerophosphatase and protein-tyrosine phosphatase dephosphorylates PGP to form phosphatidylglycerol (PG). Last, cardiolipin synthase catalyzes the synthesis of cardiolipin by transferring a phosphatidyl group from a second CDP-diacylglycerol to PG. It requires a divalent metal cation cofactor.

Proteins
Glycerol-3-phosphate dehydrogenase [NAD(+)], cytoplasmic (GPD1, P21695); 1-Acyl-sn-glycerol-3-phosphate acyltransferase epsilon (AGPAT5, Q9NUQ2); Phosphatidate cytidylyltransferase 2 (CDS2, O95674); CDP-diacylglycerol--glycerol-3-phosphate 3-phosphatidyltransferase, mitochondrial (PGS1, Q32NB8); Phosphatidylglycerophosphatase and protein-tyrosine phosphatase 1 (PTPMT1, Q8WUK0); Cardiolipin synthase (CRLS1, Q9UJA2); Glycerol-3-phosphate acyltransferase

Genes in the diagram
GPAM

Metabolites
CDP-DG(14:0/15:0); CDP-DG(24:0/24:0); Coenzyme A; Cytidine monophosphate; Cytidine triphosphate; Dihydroxyacetone phosphate; Glycerol 3-phosphate; Hydrogen Ion; LysoPA(14:0/0:0); NAD; NADH; PA(14:0/15:0); Pentadecanoyl-CoA; PG(16:0/16:0); PGP(14:0/15:0); Phosphate; Pyrophosphate; Tetradecanoyl-CoA ; Water

Reactions among these elements
1. Dihydroxyacetone phosphate + NADH => Glycerol 3-phosphate + NAD; catalyst: Glycerol-3-phosphate dehydrogenase [NAD(+)], cytoplasmic (GPD1)
2. CDP-DG(14:0/15:0) + Glycerol 3-phosphate => PGP(14:0/15:0) + Cytidine monophosphate; catalyst: CDP-diacylglycerol--glycerol-3-phosphate 3-phosphatidyltransferase, mitochondrial
3. Tetradecanoyl-CoA  + Glycerol 3-phosphate => Coenzyme A + LysoPA(14:0/0:0); catalyst: Glycerol-3-phosphate acyltransferase (GPAM), glycerol-3-phosphate acyltransferase
4. LysoPA(14:0/0:0) + Pentadecanoyl-CoA => Coenzyme A + PA(14:0/15:0); catalyst: 1-Acyl-sn-glycerol-3-phosphate acyltransferase epsilon

References
PMID 16678169, PMID 21173190, PMID 22409430, PMID 18238778, PMID 24549054, PMID 7772607, PMID 14702039, PMID 17974005